Galactose metabolism in Escherichia coli ATCC 25922
Subsystem of AGORA2 Escherichia coli ATCC 25922, a genome-scale metabolic model of Escherichia coli ATCC 25922, version 2.01. It holds 15 reactions and 25 genes.

reaction | equation | compartment | EC | gene rule | PMID
galactose-6-phosphate isomerase | 6-Phospho-D-galactose <-> D-Tagatose 6-phosphate | cytosol | 5.3.1.26 | WP_000151731.1 or DR76_RS13375 | -
Galactitol-1-phosphate dehydrogenase | Galactitol 1-phosphate + NAD+ <-> H+ + NADH + D-Tagatose 6-phosphate | cytosol | 1.1.1.251 | (WP_000844230.1 or DR76_RS25355) or (WP_000844230.1 or DR76_RS25355) | -
galactonate dehydratase | D-Galactonate -> 2-Dehydro-3-deoxy-D-galactonate + H2O | cytosol | 4.2.1.6 | DR76_RS04015 or DR76_RS04015 | -
2-dehydro-3-deoxygalactonokinase | 2-Dehydro-3-deoxy-D-galactonate + ATP -> 2-Dehydro-3-deoxy-D-galactonate 6-phosphate + ADP + H+ | cytosol | 2.7.1.58 | DR76_RS03200 or DR76_RS04005 | -
2-dehydro-3-deoxy-6-phosphogalactonate aldolase | 2-Dehydro-3-deoxy-D-galactonate 6-phosphate <-> Glyceraldehyde 3-phosphate + Pyruvate | cytosol | 4.1.2.21 | (DR76_RS04010 or DR76_RS03205) or DR76_RS07390 | -
Tagatose-bisphosphate aldolase | D-Tagatose 1,6-biphosphate <-> Dihydroxyacetone phosphate + Glyceraldehyde 3-phosphate | cytosol | 4.1.2.40 | DR76_RS07020 | -
galactitol-1-phosphate:NAD+ oxidoreductase | Galactitol 1-phosphate + NAD+ <-> L-Tagatose 6-phosphate + NADH | cytosol | - | DR76_RS25355 or WP_000844230.1 | -
3-Ketolactose galactohydrolase | 3-Ketolactose + H2O <-> 3-Keto-beta-D-galactose + beta D-glucose | cytosol | - | DR76_RS24105 or WP_000177874.1 | -
b-galactosidase | H2O + Lactose -> D-Galactose + D-glucose | cytosol | 3.2.1.23 | (WP_000177874.1 or DR76_RS24105) or (DR76_RS24105 or WP_000177874.1) | -
Galactokinase | ATP + D-Galactose -> ADP + D-galactopyranose 1-phosphate + H+ | cytosol | 2.7.1.6 | DR76_RS22290 or WP_000053414.1 | -
Galactose-1-Phosphate Uridylyltransferase | D-galactopyranose 1-phosphate + H+ + UTP <-> Diphosphate + UDP-D-galactose(2-) | cytosol | 2.7.7.10, 2.7.7.64 | WP_000191503.1 or DR76_RS22285 | -
UDPglucose 4-Epimerase | UDPglucose <-> UDP-D-galactose(2-) | cytosol | 5.1.3.2 | WP_001265443.1 or DR76_RS22280 or DR76_RS25090 | -
UDPglucose-Hexose-1-Phosphate Uridylyltransferase | D-galactopyranose 1-phosphate + UDPglucose <-> D-Glucose 1-phosphate + UDP-D-galactose(2-) | cytosol | 2.7.7.12 | - | -
UTP-Glucose-1-Phosphate Uridylyltransferase | D-Glucose 1-phosphate + H+ + UTP <-> Diphosphate + UDPglucose | cytosol | 2.7.7.9 | WP_000183060.1 or DR76_RS18610 or DR76_RS25120 or WP_000718995.1 | -
1,4-Lactone hydroxyacylhydrolase | 1,4-Lactone + H2O <-> 4-Hydroxyacid + H+ | cytosol | - | WP_000635528.1 | -

Genes: DR76_RS03200, DR76_RS04005, DR76_RS04010, DR76_RS03205, DR76_RS07390, WP_000151731.1, DR76_RS13375, DR76_RS04015, DR76_RS22290, WP_000053414.1, WP_000191503.1, DR76_RS22285, WP_000183060.1, DR76_RS18610, DR76_RS25120, WP_000718995.1, WP_000844230.1, DR76_RS25355, DR76_RS24105, WP_000177874.1, WP_000635528.1, DR76_RS07020, WP_001265443.1, DR76_RS22280, DR76_RS25090